Valine, leucine and isoleucine biosynthesis in Bartonella bacilliformis (strain ATCC 35685 / KC583)
Subsystem of Path2Models BMID000000140316, a genome-scale metabolic model of Bartonella bacilliformis (strain ATCC 35685 / KC583). It holds 16 reactions and 3 genes.
The model assigns no subsystems; reactions are grouped by the KEGG pathway of their KEGG reaction, so a group may be only a fragment of its pathway. Arrows are two-way because the pipeline did not curate directions.

- 3-hydroxy-3-methyl-2-oxobutanoate <=> 2-acetyllactate in the intracellular. 2-Acetolactate methylmutase (EC 1.1.1.86, 5.4.99.3), encoded by ilvC. KEGG R03052, R05071.
- H(+) + 2 pyruvate <=> CO(2) + 2-acetyllactate in the intracellular. pyruvate:pyruvate acetaldehydetransferase (decarboxylating) (EC 2.2.1.6, 4.1.3.18), no gene assigned. KEGG R00006, R00226.
- H(+) + 2-oxobutanoate + pyruvate <=> (S)-2-hydroxy-2-ethyl-3-oxobutanoate + CO(2) in the intracellular. pyruvate:2-oxobutanoate acetaldehydetransferase (decarboxylating) (EC 2.2.1.6, 4.1.3.18), no gene assigned. KEGG R08648.
- (S)-2-hydroxy-2-ethyl-3-oxobutanoate <=> (R)-3-hydroxy-3-methyl-2-oxopentanoate in the intracellular. (S)-2-Aceto-2-hydroxybutanoate:NADP+ oxidoreductase (isomerizing) (EC 1.1.1.86, 5.4.99.3), encoded by ilvC. KEGG R05069.
- H(+) + (R)-3-hydroxy-3-methyl-2-oxopentanoate + NADPH <=> (2R,3R)-2,3-dihydroxy-3-methylpentanoate + NADP(+) in the intracellular. (R)-2,3-Dihydroxy-3-methylpentanoate:NADP+ oxidoreductase (isomerizing) (EC 1.1.1.86), encoded by ilvC. KEGG R05068.
- H2O + (S)-3-methyl-2-oxovalerate <=> (2R,3R)-2,3-dihydroxy-3-methylpentanoate in the intracellular. (R)-2,3-Dihydroxy-3-methylpentanoate hydro-lyase (EC 4.2.1.9), no gene assigned. KEGG R05070.
- H(+) + 3-hydroxy-3-methyl-2-oxobutanoate + NADPH <=> NADP(+) + 2,3-dihydroxy-3-methylbutanoate in the intracellular. (R)-2,3-Dihydroxy-3-methylbutanoate:NADP+ oxidoreductase (isomerizing) (EC 1.1.1.86), encoded by ilvC. KEGG R04440.
- 2,3-dihydroxy-3-methylbutanoate <=> H2O + 3-methyl-2-oxobutanoate in the intracellular. 2,3-Dihydroxy-3-methylbutanoate hydro-lyase (EC 4.2.1.9), no gene assigned. KEGG R01209, R04441.
- 3-methyl-2-oxobutanoate + L-glutamate <=> L-valine zwitterion + 2-oxoglutarate in the intracellular. L-Valine:2-oxoglutarate aminotransferase (EC 2.6.1.42, 2.6.1.6), encoded by BARBAKC583_RS03635 or MetaCyc_GHRY_747_MONOMER. KEGG R01214.
- 2-oxoglutarate + L-isoleucine zwitterion <=> (S)-3-methyl-2-oxovalerate + L-glutamate in the intracellular. L-Isoleucine:2-oxoglutarate aminotransferase (EC 2.6.1.42, 2.6.1.67), encoded by BARBAKC583_RS03635 or MetaCyc_GHRY_747_MONOMER. KEGG R02199.
- H2O + L-isoleucine zwitterion + NAD(+) <=> H(+) + NADH(2-) + NH4(+) + (S)-3-methyl-2-oxovalerate in the intracellular. L-Isoleucine:NAD+ oxidoreductase(deaminating) (EC 1.4.1.9), encoded by BARBAKC583_RS03635. KEGG R02196.
- H(+) + NADH(2-) + NH4(+) + 4-methyl-2-oxopentanoate <=> L-leucine zwitterion + H2O + NAD(+) in the intracellular. L-leucine:NAD+ oxidoreductase (deaminating) (EC 1.4.1.9), encoded by BARBAKC583_RS03635. KEGG R01088.
- 4-methyl-2-oxopentanoate + L-glutamate <=> L-leucine zwitterion + 2-oxoglutarate in the intracellular. L-Leucine:2-oxoglutarate aminotransferase (EC 2.6.1.42, 2.6.1.6, 2.6.1.67), encoded by BARBAKC583_RS03635 or MetaCyc_GHRY_747_MONOMER. KEGG R01090.
- H(+) + NADH(2-) + NH4(+) + 3-methyl-2-oxobutanoate <=> L-valine zwitterion + H2O + NAD(+) in the intracellular. L-Valine:NAD+ oxidoreductase(deaminating) (EC 1.4.1.23, 1.4.1.9), encoded by BARBAKC583_RS03635. KEGG R01434.
- 3-methyl-2-oxobutanoate + L-alanine zwitterion <=> L-valine zwitterion + pyruvate in the intracellular. L-Valine:pyruvate aminotransferase (EC 2.6.1.66), encoded by BARBAKC583_RS03635. KEGG R01215.
- NH4(+) + 2-oxobutanoate <=> L-threonine zwitterion in the intracellular. L-threonine ammonia-lyase (2-oxobutanoate-forming) (EC 4.3.1.19), no gene assigned. KEGG R00996.